Gut microbiome atlas model msp_0071: Limonene and pinene degradation
Organism: Roseburia hominis (metagenomic species pangenome msp_0071)
3 reactions.
The model file names no subsystems; reactions are grouped by the subsystem or pathway that their identifiers have in BiGG, VMH, KEGG or MetaCyc, so a group may be only a fragment of its pathway.

1. cis-2-Methyl-5-isopropylhexa-2,5-dienoyl-CoA hydro-lyase, EC 4.2.1.17
   H2O + cis-2-Methyl-5-isopropylhexa-2,5-dienoyl-CoA <=> 3-Hydroxy-2,6-dimethyl-5-methylene-heptanoyl-CoA  (cytosol)

2. trans-2-Methyl-5-isopropylhexa-2,5-dienoyl-CoA hydro-lyase, EC 4.2.1.17
   H2O + trans-2-Methyl-5-isopropylhexa-2,5-dienoyl-CoA <=> 3-Hydroxy-2,6-dimethyl-5-methylene-heptanoyl-CoA  (cytosol)

3. 4-isopropenyl-7-methyloxepan-2-one lactonohydrolase, EC 3.1.1.83
   H2O + (4S,7R)-4-Isopropenyl-7-methyl-2-oxo-oxepanone => (3S)-6-Hydroxy-3-isopropenyl-heptanoate  (cytosol)